One subsystem of Generic genome-scale metabolic model of Homo sapiens (QuantitativeBiology/ai-hackathon-humangem), a genome-scale metabolic model of Homo sapiens: 27 reactions and 12 genes.

- GTP + H2O → 6-[(1S,2R)-1,2-dihydroxy-3-triphosphooxypropyl]-7,8-dihydropterin + formate + H+ in the cytosol. GTP 7,8-8,9-dihydrolase (EC 3.5.4.16), encoded by GCH1. PMID 10727395.
- 6-[(1S,2R)-1,2-dihydroxy-3-triphosphooxypropyl]-7,8-dihydropterin → 6-pyruvoyltetrahydropterin + triphosphate in the cytosol. 6-pyruvoyltetrahydropterin synthase (EC 4.2.3.12), encoded by PTS. PMID 7493990.
- 6-pyruvoyltetrahydropterin + 2 H+ + 2 NADPH ⇌ 2 NADP+ + tetrahydrobiopterin in the cytosol. tetrahydrobiopterin:NADP+ oxidoreductase (6-pyruvoyltetrahydropterin-forming) (EC 1.1.1.153), encoded by SPR.
- O2 + tetrahydrobiopterin + tryptophan → 5-hydroxy-L-tryptophan + dihydrobiopterin + H2O in the cytosol. L-Tryptophan, Tetrahydrobiopterin:Oxygen Oxidoreductase (5-Hydroxylating) (EC 1.14.16.4), encoded by TPH1 or TPH2.
- dihydrobiopterin + H+ + NADPH ⇌ NADP+ + tetrahydrobiopterin in the cytosol. 5,6,7,8-tetrahydrobiopterin:NADP+ oxidoreductase (EC 1.5.1.34), encoded by QDPR. PMID 7317032.
- 5-methyl-THF + dihydrobiopterin → 5,10-methylene-THF + H+ + tetrahydrobiopterin in the cytosol. 5-methyl-THF to 5,10-methylene-THF conversion, no gene assigned.
- 6-pyruvoyltetrahydropterin + H+ + NADPH → 6-lactoyl-5,6,7,8-tetrahydropterin + NADP+ in the cytosol. 6-Lactoyl-5,6,7,8-tetrahydropterin:NADP+ 2'-oxidoreductase (EC 1.1.1.153, 1.1.1.220), encoded by SPR. PMID 1883349, 2511841.
- 6-lactoyl-5,6,7,8-tetrahydropterin + H+ + NADPH → NADP+ + tetrahydrobiopterin in the cytosol. tetrahydrobiopterin:NADP+ oxidoreductase (EC 1.1.1.153), encoded by SPR. PMID 1883349.
- 6-[(1S,2R)-1,2-dihydroxy-3-triphosphooxypropyl]-7,8-dihydropterin + 3 H2O → dihydroneopterin + 2 H+ + 3 Pi in the cytosol. 7,8-dihydroneopterin-3'-triphosphate phosphohydrolase (alkaline optimum) (EC 3.1.3.1), encoded by ALPL or ALPP or ALPG or ALPI. PMID 1730777.
- 2,5-diamino-6-(5-triphosphoryl-3,4-trihydroxy-2-oxopentyl)-amino-4-oxopyrimidine ⇌ 6-[(1S,2R)-1,2-dihydroxy-3-triphosphooxypropyl]-7,8-dihydropterin + H2O in the cytosol. GTP cyclohydrolase (EC 3.5.4.16), encoded by GCH1. PMID 10727395.
- 2,5-diaminopyrimidine nucleoside triphosphate + formate + H+ ⇌ formamidopyrimidine nucleoside triphosphate + H2O in the cytosol. formamidopyrimidine nucleoside triphosphate amidohydrolase (EC 3.5.4.16), encoded by GCH1. PMID 10727395.
- GTP + H2O → 6-[(1S,2R)-1,2-dihydroxy-3-triphosphooxypropyl]-7,8-dihydropterin + formate + H+ in the nucleus. GTP 7,8-8,9-dihydrolase (EC 3.5.4.16), encoded by GCH1. PMID 10727395.
- 2,5-diamino-6-(5-triphosphoryl-3,4-trihydroxy-2-oxopentyl)-amino-4-oxopyrimidine ⇌ 6-[(1S,2R)-1,2-dihydroxy-3-triphosphooxypropyl]-7,8-dihydropterin + H2O in the nucleus. GTP cyclohydrolase (EC 3.5.4.16), encoded by GCH1. PMID 10727395.
- 6-[(1S,2R)-1,2-dihydroxy-3-triphosphooxypropyl]-7,8-dihydropterin → 6-pyruvoyltetrahydropterin + triphosphate in the nucleus. 6-pyruvoyltetrahydropterin synthase (EC 4.2.3.12), no gene assigned.
- 6-pyruvoyltetrahydropterin + 2 H+ + 2 NADPH → 2 NADP+ + tetrahydrobiopterin in the nucleus. tetrahydrobiopterin:NADP+ oxidoreductase (6-pyruvoyltetrahydropterin-forming) (EC 1.1.1.153), encoded by SPR.
- 2,5-diaminopyrimidine nucleoside triphosphate + formate + H+ ⇌ formamidopyrimidine nucleoside triphosphate + H2O in the nucleus. formamidopyrimidine nucleoside triphosphate amidohydrolase (EC 3.5.4.16), encoded by GCH1. PMID 10727395.
- GTP + H2O → formamidopyrimidine nucleoside triphosphate in the cytosol. GTP 8,9-hydrolase (EC 3.5.4.16), encoded by GCH1. PMID 10727395.
- GTP + H2O → formamidopyrimidine nucleoside triphosphate in the nucleus. GTP 8,9-hydrolase (EC 3.5.4.16), encoded by GCH1. PMID 10727395.
- 4alpha-hydroxytetrahydrobiopterin ⇌ H2O + O2-4a-cyclic-tetrahydrobiopterin in the cytosol. 4a-hydroxytetrahydrobiopterin dehydratase (4alpha-hydroxytetrahydrobiopterin) (EC 4.2.1.96), encoded by PCBD2 or PCBD1. PMID 10727395, 8921004, 10727395, 10727395, 10727395.
- O2-4a-cyclic-tetrahydrobiopterin ⇌ quinonoid dihydrobiopterin in the cytosol. 4a-hydroxytetrahydrobiopterin dehydratase (O2-4a-cyclic-tetrahydrobiopterin) (EC 4.2.1.96), encoded by PCBD2 or PCBD1.
- 4alpha-hydroxytetrahydrobiopterin ⇌ H2O + quinonoid dihydrobiopterin in the cytosol. 4a-hydroxytetrahydrobiopterin hydro-lyase (EC 4.2.1.96), encoded by PCBD2 or PCBD1. PMID 1988938, 1355046, 10727395.
- 4alpha-hydroxytetrahydrobiopterin ⇌ H2O + O2-4a-cyclic-tetrahydrobiopterin in the nucleus. 4a-hydroxytetrahydrobiopterin dehydratase (4alpha-hydroxytetrahydrobiopterin) (EC 4.2.1.96), encoded by PCBD2 or PCBD1. PMID 10727395, 8921004, 10727395, 10727395, 10727395.
- O2-4a-cyclic-tetrahydrobiopterin ⇌ quinonoid dihydrobiopterin in the nucleus. 4a-hydroxytetrahydrobiopterin dehydratase (O2-4a-cyclic-tetrahydrobiopterin) (EC 4.2.1.96), encoded by PCBD2 or PCBD1. PMID 8921004.
- 4alpha-hydroxytetrahydrobiopterin ⇌ H2O + quinonoid dihydrobiopterin in the nucleus. 4a-hydroxytetrahydrobiopterin hydro-lyase (EC 4.2.1.96), encoded by PCBD2 or PCBD1. PMID 1988938, 1355046, 10727395.
- 2,5-diamino-6-(5-triphosphoryl-3,4-trihydroxy-2-oxopentyl)-amino-4-oxopyrimidine ⇌ 2,5-diaminopyrimidine nucleoside triphosphate in the cytosol. 2,5-diaminopyrimidine nucleoside triphosphate mutase (EC 3.5.4.16), encoded by GCH1. PMID 10727395.
- 2,5-diamino-6-(5-triphosphoryl-3,4-trihydroxy-2-oxopentyl)-amino-4-oxopyrimidine ⇌ 2,5-diaminopyrimidine nucleoside triphosphate in the nucleus. 2,5-diaminopyrimidine nucleoside triphosphate mutase (EC 3.5.4.16), encoded by GCH1. PMID 10727395.
- 4alpha-hydroxytetrahydrobiopterin → dihydrobiopterin + H2O in the cytosol. 4a-hydroxytetrahydrobiopterin hydro-lyase (EC 4.2.1.96), encoded by PCBD2 or PCBD1.

Subsystem: Biopterin metabolism